One subsystem of Shewanella_baltica_A7_bc53_testmultiplegenomes (TheMEMOLab/SalmonMicrobialGenomeAtlas_SMGA), a genome-scale metabolic model of Shewanella baltica: 27 reactions and 26 genes.

1. alcohol dehydrogenase (ethanol), EC 1.1.1.1, 1.1.1.71
   Ethanol + NAD+ ⇌ Acetaldehyde + H+ + NADH  (cytosol)
   Genes: Shewanella_baltica_A7_bc53__testmultiplegenomes.RAST.CDS.2254 or Shewanella_baltica_A7_bc53__testmultiplegenomes.RAST.CDS.1433 or Shewanella_baltica_A7_bc53__testmultiplegenomes.RAST.CDS.2774

2. Aldehyde Dehydrogenase (Acetaldehyde, NAD), EC 1.2.1.3, 1.2.1.5
   Acetaldehyde + H2O + NAD+ → Acetate + 2 H+ + NADH  (cytosol)
   Genes: Shewanella_baltica_A7_bc53__testmultiplegenomes.RAST.CDS.276 or Shewanella_baltica_A7_bc53__testmultiplegenomes.RAST.CDS.3783

3. Acetyl Coenzyme A Synthetase, EC 6.2.1.1
   Acetate + ATP + CoA → Acetyl-CoA + AMP + Diphosphate  (cytosol)
   Genes: Shewanella_baltica_A7_bc53__testmultiplegenomes.RAST.CDS.2956

4. pyruvate dehydrogenase (dihydrolipoamide) reversible, EC 2.3.1.12, 2.3.1.168
   S-Acetyldihydrolipoamide + CoA ⇌ Acetyl-CoA + dihydrolipoamide  (cytosol)
   Genes: Shewanella_baltica_A7_bc53__testmultiplegenomes.RAST.CDS.4398

5. pyruvate dehydrogenase (dihydrolipoamide dehydrogenase)
   dihydrolipoamide + NAD+ → H+ + lipoamide + NADH  (cytosol)
   Genes: Shewanella_baltica_A7_bc53__testmultiplegenomes.RAST.CDS.4397 or Shewanella_baltica_A7_bc53__testmultiplegenomes.RAST.CDS.4397

6. pyruvate dehydrogenase (lipoamide), EC 1.2.4.1
   H+ + lipoamide + Pyruvate → S-Acetyldihydrolipoamide + CO2  (cytosol)

7. Enolase, EC 4.2.1.11
   D-Glycerate 2-phosphate ⇌ H2O + Phosphoenolpyruvate  (cytosol)
   Genes: Shewanella_baltica_A7_bc53__testmultiplegenomes.RAST.CDS.1318

8. Pyruvate Kinase, EC 2.7.1.40
   ADP + H+ + Phosphoenolpyruvate → ATP + Pyruvate  (cytosol)
   Genes: Shewanella_baltica_A7_bc53__testmultiplegenomes.RAST.CDS.2629

9. phosphoenolpyruvate synthase, EC 2.7.9.2
   ATP + H2O + Pyruvate → AMP + 2 H+ + Phosphoenolpyruvate + phosphate  (cytosol)
   Genes: Shewanella_baltica_A7_bc53__testmultiplegenomes.RAST.CDS.2110

10. CTP:Pyruvate O2-Phosphotransferase
   CDP + H+ + Phosphoenolpyruvate → CTP + Pyruvate  (cytosol)
   Genes: Shewanella_baltica_A7_bc53__testmultiplegenomes.RAST.CDS.2629

11. UTP:Pyruvate O2-Phosphotransferase
   H+ + Phosphoenolpyruvate + UDP → Pyruvate + UTP  (cytosol)
   Genes: Shewanella_baltica_A7_bc53__testmultiplegenomes.RAST.CDS.2629

12. DATP:Pyruvate O2-Phosphotransferase, EC 2.7.1.40
   dADP + H+ + Phosphoenolpyruvate → dATP + Pyruvate  (cytosol)
   Genes: Shewanella_baltica_A7_bc53__testmultiplegenomes.RAST.CDS.2629

13. DATP:Pyruvate O2-Phosphotransferase
   dGDP + H+ + Phosphoenolpyruvate → dGTP + Pyruvate  (cytosol)
   Genes: Shewanella_baltica_A7_bc53__testmultiplegenomes.RAST.CDS.2629

14. Fructose-Bisphosphate Aldolase, EC 4.1.2.13
   D-Fructose 1,6-bisphosphate ⇌ Dihydroxyacetone phosphate + Glyceraldehyde 3-phosphate  (cytosol)
   Genes: Shewanella_baltica_A7_bc53__testmultiplegenomes.RAST.CDS.900

15. Triose-Phosphate Isomerase, EC 5.3.1.1
   Dihydroxyacetone phosphate ⇌ Glyceraldehyde 3-phosphate  (cytosol)
   Genes: Shewanella_baltica_A7_bc53__testmultiplegenomes.RAST.CDS.1192

16. Glyceraldehyde-3-Phosphate Dehydrogenase, EC 1.2.1.12, 1.2.1.59
   Glyceraldehyde 3-phosphate + NAD+ + phosphate ⇌ 3-Phospho-D-glyceroyl phosphate + H+ + NADH  (cytosol)
   Genes: Shewanella_baltica_A7_bc53__testmultiplegenomes.RAST.CDS.2599 or Shewanella_baltica_A7_bc53__testmultiplegenomes.RAST.CDS.567

17. Acylphosphatase, EC 3.6.1.7
   3-Phospho-D-glyceroyl phosphate + H2O → 3-Phospho-D-glycerate + H+ + phosphate  (cytosol)
   Genes: Shewanella_baltica_A7_bc53__testmultiplegenomes.RAST.CDS.2817 or Shewanella_baltica_A7_bc53__testmultiplegenomes.RAST.CDS.2216

18. Phosphoglycerate Kinase, EC 2.7.2.3
   3-Phospho-D-glycerate + ATP ⇌ 3-Phospho-D-glyceroyl phosphate + ADP  (cytosol)
   Genes: Shewanella_baltica_A7_bc53__testmultiplegenomes.RAST.CDS.899

19. D-Glyceraldehyde-3-phosphate:NADP+ oxidoreductase(phosphorylating)
   Glyceraldehyde 3-phosphate + NADP+ + phosphate ⇌ 3-Phospho-D-glyceroyl phosphate + H+ + NADPH  (cytosol)
   Genes: Shewanella_baltica_A7_bc53__testmultiplegenomes.RAST.CDS.2596

20. Phosphoglycerate Mutase, EC 5.4.2.1, 5.4.2.11, 5.4.2.12
   D-Glycerate 2-phosphate ⇌ 3-Phospho-D-glycerate  (cytosol)
   Genes: Shewanella_baltica_A7_bc53__testmultiplegenomes.RAST.CDS.52

21. Fructose-Bisphosphatase, EC 3.1.3.11
   D-Fructose 1,6-bisphosphate + H2O → D-Fructose 6-phosphate + phosphate  (cytosol)
   Genes: Shewanella_baltica_A7_bc53__testmultiplegenomes.RAST.CDS.691

22. beta-D-Glucose 6-phosphate ketol-isomerase, EC 5.3.1.9
   beta-D-glucose 6-phosphate ⇌ D-Fructose 6-phosphate  (cytosol)
   Genes: Shewanella_baltica_A7_bc53__testmultiplegenomes.RAST.CDS.3666

23. Glucose-6-Phosphate Isomerase, EC 5.3.1.9
   D-Glucose 6-phosphate ⇌ D-Fructose 6-phosphate  (cytosol)
   Genes: Shewanella_baltica_A7_bc53__testmultiplegenomes.RAST.CDS.3666

24. aldose 1-epimerase (glucose), reversible
   beta D-glucose ⇌ D-glucose  (cytosol)
   Genes: Shewanella_baltica_A7_bc53__testmultiplegenomes.RAST.CDS.4145 or Shewanella_baltica_A7_bc53__testmultiplegenomes.RAST.CDS.4146

25. glucose-1-phosphate adenylyltransferase, EC 2.7.7.27
   ATP + D-Glucose 1-phosphate + H+ → ADP alpha-D-glucoside(2-) + Diphosphate  (cytosol)
   Genes: Shewanella_baltica_A7_bc53__testmultiplegenomes.RAST.CDS.1448

26. Phosphoglucomutase, EC 5.4.2.2, 5.4.2.5, 5.4.2.8
   D-Glucose 1-phosphate ⇌ D-Glucose 6-phosphate  (cytosol)
   Genes: Shewanella_baltica_A7_bc53__testmultiplegenomes.RAST.CDS.2606

27. D-Glyceraldehyde:NAD+ Oxidoreductase Ec:1.2.1.3
   D-Glyceraldehyde + H2O + NAD+ ⇌ D-glycerate + 2 H+ + NADH  (cytosol)
   Genes: Shewanella_baltica_A7_bc53__testmultiplegenomes.RAST.CDS.3783 or Shewanella_baltica_A7_bc53__testmultiplegenomes.RAST.CDS.276

Subsystem: Glycolysis/gluconeogenesis